LPL_RA5 (Devlin-Moyer/macaw): Chloroalkane and chloroalkene degradation
Organism: Lactiplantibacillus plantarum WCFS1
6 reactions and 13 genes.

- H2O + NAD+ + Formaldehyde <-> NADH + Formate + H+ in the system. Formaldehyde:NAD+ oxidoreductase (EC 1.2.1.46), encoded by lp_1665 or lp_2873.
- NAD+ + trans-3-Chloro-2-propene-1-ol <-> NADH + H+ + trans-3-Chloroallyl aldehyde in the system. trans-3-Chloro-2-propene-1-ol:NAD+ oxidoreductase (EC 1.1.1.1), encoded by lp_1665 or lp_0082 or lp_1939 or lp_0111 or lp_2677 or lp_3145 or lp_1521 or lp_3614 or lp_3051 or lp_3662 or lp_0329.
- H2O + trans-3-Chloroallyl aldehyde <-> 2 H+ + trans-3-Chloroacrylic acid in the system. rxn03552 (EC 1.2.1.3), encoded by lp_0047.
- NAD+ + cis-3-Chloro-2-propene-1-ol <-> NADH + H+ + cis-3-Chloroallyl aldehyde in the system. cis-3-chloro-2-propene-1-ol:NAD+ oxidoreductase (EC 1.1.1.1), encoded by lp_1665 or lp_0082 or lp_1939 or lp_0111 or lp_2677 or lp_3145 or lp_1521 or lp_3614 or lp_3051 or lp_3662 or lp_0329.
- H2O + cis-3-Chloroallyl aldehyde <-> 2 H+ + cis-3-Chloroacrylic acid in the system. rxn06890 (EC 1.2.1.3), encoded by lp_0047.
- H2O + NAD+ + Chloroacetaldehyde <-> NADH + H+ + Chloroacetic acid in the system. Chloroacetaldehyde:NAD+ oxidoreductase (EC 1.2.1.3), encoded by lp_0047.

Genes: lp_1665, lp_2873, lp_0082, lp_1939, lp_0111, lp_2677, lp_3145, lp_1521, lp_3614, lp_3051, lp_3662, lp_0329, lp_0047